A KEGG organism pathway
Organism: Escherichia coli K-12 BW2952 (Prokaryotes > Bacteria > Enterobacteria > Escherichia)
Derived from the reference map by orthology, which does not show that the pathway is active here.

## Reactions
L-Tyrosine <=> 3-(4-Hydroxyphenyl)pyruvate. L-Tyrosine + 2-Oxoglutarate <=> 3-(4-Hydroxyphenyl)pyruvate + L-Glutamate (R00734, EC 2.6.1.1, 2.6.1.57, 2.6.1.9). Catalysed by aspartate aminotransferase: aspC (BWG_0780); histidinol-phosphate aminotransferase: hisC (BWG_1812); aromatic-amino-acid transaminase: tyrB (BWG_3767).
Prephenate => 3-(4-Hydroxyphenyl)pyruvate. Prephenate + NAD+ <=> 3-(4-Hydroxyphenyl)pyruvate + CO2 + NADH + H+ (R01728, EC 1.3.1.12). Catalysed by chorismate mutase / prephenate dehydrogenase: tyrA (BWG_2359).

The pathway described above: Novobiocin biosynthesis - Escherichia coli K-12 BW2952
KEGG pathway ebw00401
Class: Metabolism > Biosynthesis of other secondary metabolites
